A KEGG organism pathway
Organism: Xanthomonas prunicola (Prokaryotes > Bacteria > other Gammaproteobacteria > Xanthomonas) (part 2 of 2)
The steps and any description are KEGG's general ones. This genome's genes are matched to them by orthology.

Further reactions:
  Hydrogen sulfide + O-Acetyl-L-serine <=> Acetate + L-Cysteine. O-Acetyl-L-serine + Hydrogen sulfide <=> L-Cysteine + Acetate (R00897, EC 2.5.1.47). Catalysed by cysteine synthase: MUG10_13795, cysK (MUG10_15380).
  L-Serine <=> 5,10-Methylenetetrahydromethanopterin. L-Serine + 5,6,7,8-Tetrahydromethanopterin <=> 5,10-Methylenetetrahydromethanopterin + Glycine + H2O (R09099, EC 2.1.2.1). Catalysed by glycine hydroxymethyltransferase: MUG10_06300.
  2-Phospho-D-glycerate <=> 3-Phospho-D-glycerate (R01518, EC 5.4.2.11). Catalysed by 2,3-bisphosphoglycerate-dependent phosphoglycerate mutase: gpmA (MUG10_17495).
  alpha-D-Glucose 6-phosphate <=> beta-D-Fructose 6-phosphate (R02740, EC 5.3.1.9). Catalysed by glucose-6-phosphate isomerase: pgi.
  Homogentisate <=> 4-Maleylacetoacetate. Homogentisate + Oxygen <=> 4-Maleylacetoacetate (R02519, EC 1.13.11.5). Catalysed by homogentisate 1,2-dioxygenase: hmgA (MUG10_08000).
  4-Maleylacetoacetate <=> 4-Fumarylacetoacetate (R03181, EC 5.2.1.2). Catalysed by maleylacetoacetate isomerase: maiA (MUG10_13870).
  3-Fumarylpyruvate <=> Fumarate + Pyruvate. 3-Fumarylpyruvate + H2O <=> Fumarate + Pyruvate (R01085, EC 3.7.1.20). Catalysed by fumarylpyruvate hydrolase: MUG10_15525.
  3,4-Dihydroxybenzoate <=> 3-Carboxy-cis,cis-muconate. 3,4-Dihydroxybenzoate + Oxygen <=> 3-Carboxy-cis,cis-muconate (R01631, EC 1.13.11.3). Catalysed by protocatechuate 3,4-dioxygenase, alpha subunit: pcaG (MUG10_08435); protocatechuate 3,4-dioxygenase, beta subunit: pcaH (MUG10_08440).
  4-Hydroxybenzoate <=> 3,4-Dihydroxybenzoate. 4-Hydroxybenzoate + Oxygen + NADPH + H+ <=> 3,4-Dihydroxybenzoate + NADP+ + H2O (R01298, EC 1.14.13.2). Catalysed by p-hydroxybenzoate 3-monooxygenase: pobA (MUG10_08500).
  Formaldehyde <=> S-(Hydroxymethyl)glutathione. Glutathione + Formaldehyde <=> S-(Hydroxymethyl)glutathione (R06982, EC 4.4.1.22). Catalysed by S-(hydroxymethyl)glutathione synthase: gfa (MUG10_14185).
  S-(Hydroxymethyl)glutathione <=> S-Formylglutathione. S-(Hydroxymethyl)glutathione + NAD+ <=> S-Formylglutathione + NADH + H+ (R06983, EC 1.1.1.284). Catalysed by S-(hydroxymethyl)glutathione dehydrogenase / alcohol dehydrogenase: MUG10_06910, MUG10_14180.
  S-Formylglutathione <=> Formate. S-Formylglutathione + H2O <=> Formate + Glutathione (R00527, EC 3.1.2.12). Catalysed by S-formylglutathione hydrolase: fghA (MUG10_14190).
  3-Hydroxybenzaldehyde <=> 3-Hydroxybenzoate. 3-Hydroxybenzaldehyde + NAD+ + H2O <=> 3-Hydroxybenzoate + NADH + H+ (R07667, EC 1.2.1.28). Catalysed by benzaldehyde dehydrogenase (NAD): MUG10_08510.
  4-Hydroxybenzaldehyde <=> 4-Hydroxybenzoate. 4-Hydroxybenzaldehyde + NAD+ + H2O <=> 4-Hydroxybenzoate + NADH + H+ (R01293, EC 1.2.1.28). Catalysed by benzaldehyde dehydrogenase (NAD): MUG10_08510.
  D-Gluconic acid <=> 6-Phospho-D-gluconate. ATP + D-Gluconic acid <=> ADP + 6-Phospho-D-gluconate (R01737, EC 2.7.1.12). Catalysed by gluconokinase: MUG10_11235.
  D-Gluconic acid <=> 2-Keto-D-gluconic acid. D-Gluconic acid + NADP+ <=> 2-Keto-D-gluconic acid + NADPH + H+ (R01739, EC 1.1.1.215). Catalysed by glyoxylate/hydroxypyruvate/2-ketogluconate reductase: MUG10_18255.
  2-Dehydro-3-deoxy-D-gluconate <=> (4S)-4,6-Dihydroxy-2,5-dioxohexanoate. 2-Dehydro-3-deoxy-D-gluconate + NAD+ <=> (4S)-4,6-Dihydroxy-2,5-dioxohexanoate + NADH + H+ (R01542, EC 1.1.1.127). Catalysed by 2-dehydro-3-deoxy-D-gluconate 5-dehydrogenase: kduD (MUG10_09490).
  L-Aspartate 4-semialdehyde <=> (2S,4S)-4-Hydroxy-2,3,4,5-tetrahydrodipicolinate. L-Aspartate 4-semialdehyde + Pyruvate <=> (2S,4S)-4-Hydroxy-2,3,4,5-tetrahydrodipicolinate + H2O (R10147, EC 4.3.3.7). Catalysed by 4-hydroxy-tetrahydrodipicolinate synthase: dapA (MUG10_00180).
  3-Hydroxypimeloyl-CoA <=> 3-Oxopimeloyl-CoA. 3-Hydroxypimeloyl-CoA + NAD+ <=> 3-Oxopimeloyl-CoA + NADH + H+ (R05305, EC 1.1.1.35). Catalysed by 3-hydroxyacyl-CoA dehydrogenase / enoyl-CoA hydratase / 3-hydroxybutyryl-CoA epimerase: MUG10_03160.
  3-Oxopimeloyl-CoA <=> Glutaryl-CoA. 3-Oxopimeloyl-CoA + CoA <=> Glutaryl-CoA + Acetyl-CoA (R05586, EC 2.3.1.16). Catalysed by acetyl-CoA acyltransferase: MUG10_21860.
  Xanthine <=> Urate. Xanthine + NAD+ + H2O <=> Urate + NADH + H+ (R02103, EC 1.17.1.4). Catalysed by xanthine dehydrogenase YagR molybdenum-binding subunit: MUG10_03920, MUG10_17420; xanthine dehydrogenase YagS FAD-binding subunit: MUG10_03915; xanthine dehydrogenase YagT iron-sulfur-binding subunit: MUG10_03910, paoA (MUG10_17410).
  5-Hydroxyisourate <=> 5-Hydroxy-2-oxo-4-ureido-2,5-dihydro-1H-imidazole-5-carboxylate. 5-Hydroxyisourate + H2O <=> 5-Hydroxy-2-oxo-4-ureido-2,5-dihydro-1H-imidazole-5-carboxylate (R06601, EC 3.5.2.17). Catalysed by 5-hydroxyisourate hydrolase: uraH (MUG10_08835).
  (S)-Allantoin <=> Allantoate. (S)-Allantoin + H2O <=> Allantoate (R02425, EC 3.5.2.5). Catalysed by allantoinase: puuE (MUG10_08815).
  Ammonia <=> L-Glutamine. ATP + L-Glutamate + Ammonia <=> ADP + Orthophosphate + L-Glutamine (R00253, EC 6.3.1.2). Catalysed by glutamine synthetase: glnA (MUG10_09305), MUG10_19285, MUG10_19295.
  Allantoate <=> (S)-Ureidoglycine. Allantoate + H2O <=> (S)-Ureidoglycine + Ammonia + CO2 (R02423, EC 3.5.3.9). Catalysed by allantoate deiminase: MUG10_08805.
  Urate <=> 5-Hydroxyisourate. Urate + NADH + H+ + Oxygen <=> 5-Hydroxyisourate + NAD+ + H2O (R09514, EC 1.14.13.113). Catalysed by FAD-dependent urate hydroxylase: hpyO (MUG10_08830).
  Acrylic acid <=> Propenoyl-CoA. Acetyl-CoA + Acrylic acid <=> Acetate + Propenoyl-CoA (R05509, EC 2.8.3.12). Catalysed by glutaconate CoA-transferase, subunit A: MUG10_08455; glutaconate CoA-transferase, subunit B: MUG10_08450.
  Acrylic acid <=> Acrylamide. Acrylic acid + Ammonia <=> Acrylamide + H2O (R05551, EC 3.5.1.4). Catalysed by amidase: MUG10_05055.
  3'-Phosphoadenylyl sulfate <=> Adenylyl sulfate. 3'-Phosphoadenylyl sulfate + H2O <=> Adenylyl sulfate + Orthophosphate (R00508, EC 3.1.3.7). Catalysed by 3'(2'), 5'-bisphosphate nucleotidase: cysQ (MUG10_16530).
  O-Succinyl-L-homoserine + Hydrogen sulfide <=> L-Homocysteine + Succinate (R01288, EC 2.5.1.48). Catalysed by cystathionine gamma-synthase: MUG10_16655.
  Thiosulfate <=> Sulfite. Thiosulfate + Cyanide ion <=> Sulfite + Thiocyanate (R01931, EC 2.8.1.1). Catalysed by thiosulfate/3-mercaptopyruvate sulfurtransferase: MUG10_01475.
  Parapyruvate <=> Pyruvate. Parapyruvate <=> 2 Pyruvate (R00008, EC 4.1.3.17). Catalysed by 4-hydroxy-4-methyl-2-oxoglutarate aldolase: MUG10_11450.
  D-Glucose 1-phosphate <=> UDP-glucose. UTP + D-Glucose 1-phosphate <=> Diphosphate + UDP-glucose (R00289, EC 2.7.7.9). Catalysed by UTP--glucose-1-phosphate uridylyltransferase: galU (MUG10_20115).
  UDP-glucose <=> UDP-glucuronate. UDP-glucose + H2O + 2 NAD+ <=> UDP-glucuronate + 2 NADH + 2 H+ (R00286, EC 1.1.1.22). Catalysed by UDPglucose 6-dehydrogenase: MUG10_01655.
  4-Carboxy-4-hydroxy-2-oxoadipate <=> Pyruvate + Oxaloacetate. 4-Carboxy-4-hydroxy-2-oxoadipate <=> Oxaloacetate + Pyruvate (R00350, EC 4.1.3.17). Catalysed by 4-hydroxy-4-methyl-2-oxoglutarate aldolase: MUG10_11450.
  O-Phospho-L-serine <=> L-Serine. O-Phospho-L-serine + H2O <=> L-Serine + Orthophosphate (R00582, EC 3.1.3.3). Catalysed by phosphoserine phosphatase: serB (MUG10_20735).
  Ethanol <=> Acetaldehyde. Ethanol + NADP+ <=> Acetaldehyde + NADPH + H+ (R00746, EC 1.1.1.2). Catalysed by alcohol dehydrogenase (NADP+): MUG10_03930, MUG10_10255.
  Ethanol <=> Acetaldehyde. Ethanol + NAD+ <=> Acetaldehyde + NADH + H+ (R00754, EC 1.1.1.1). Catalysed by S-(hydroxymethyl)glutathione dehydrogenase / alcohol dehydrogenase: MUG10_06910, MUG10_14180.
  D-Fructose 1-phosphate <=> Glycerone phosphate. D-Fructose 1-phosphate <=> Glycerone phosphate + D-Glyceraldehyde (R02568, EC 4.1.2.13). Catalysed by fructose-bisphosphate aldolase, class I: MUG10_15365.
  D-Glucose 1-phosphate <=> alpha-D-Glucose. D-Glucose 1-phosphate + H2O <=> alpha-D-Glucose + Orthophosphate (R00947, EC 3.1.3.10). Catalysed by glucose-1-phosphatase: MUG10_14840.
  alpha-D-Glucose <=> beta-D-Glucose (R01602, EC 5.1.3.3). Catalysed by aldose 1-epimerase: MUG10_03340.
  D-Glucono-1,5-lactone <=> D-Gluconic acid. D-Glucono-1,5-lactone + H2O <=> D-Gluconic acid (R01519, EC 3.1.1.17). Catalysed by gluconolactonase: MUG10_11060.
  beta-D-Glucose <=> beta-D-Glucose 6-phosphate. ATP + beta-D-Glucose <=> ADP + beta-D-Glucose 6-phosphate (R01600, EC 2.7.1.2). Catalysed by glucokinase: MUG10_16510, glk (MUG10_20430).
  alpha-D-Glucose <=> alpha-D-Glucose 6-phosphate. ATP + alpha-D-Glucose <=> ADP + alpha-D-Glucose 6-phosphate (R01786, EC 2.7.1.2). Catalysed by glucokinase: MUG10_16510, glk.
  D-Glucose 1-phosphate <=> alpha-D-Glucose 6-phosphate (R00959, EC 5.4.2.2). Catalysed by phosphomannomutase / phosphoglucomutase: MUG10_12415, MUG10_14025.
  Butanoyl-CoA <=> Crotonoyl-CoA. Butanoyl-CoA + NAD+ <=> Crotonoyl-CoA + NADH + H+ (R01171, EC 1.3.1.44). Catalysed by enoyl-[acyl-carrier protein] reductase / trans-2-enoyl-CoA reductase (NAD+): MUG10_09725.
  Benzoyl phosphate <=> Benzoate. Benzoyl phosphate + H2O <=> Benzoate + Orthophosphate (R01421, EC 3.6.1.7). Catalysed by acylphosphatase: MUG10_05380.
  D-Glucuronate <=> D-Fructuronate (R01482, EC 5.3.1.12). Catalysed by glucuronate isomerase: uxaC.
  Pyridoxamine <=> Pyridoxal. Pyridoxamine + H2O + Oxygen <=> Pyridoxal + Ammonia + Hydrogen peroxide (R01710, EC 1.4.3.5). Catalysed by pyridoxamine 5'-phosphate oxidase: pdxH (MUG10_16815).
  Pyridoxine <=> Pyridoxal. Pyridoxine + Oxygen <=> Pyridoxal + Hydrogen peroxide (R01711, EC 1.4.3.5). Catalysed by pyridoxamine 5'-phosphate oxidase: pdxH.
  O-Phospho-L-homoserine <=> L-Threonine. O-Phospho-L-homoserine + H2O <=> L-Threonine + Orthophosphate (R01466, EC 4.2.3.1). Catalysed by threonine synthase: thrC (MUG10_22835).
  L-Threonine <=> Glycine. L-Threonine <=> Glycine + Acetaldehyde (R00751, EC 4.1.2.48). Catalysed by threonine aldolase: MUG10_07885.
  L-Homoserine <=> L-Aspartate 4-semialdehyde. L-Homoserine + NAD+ <=> L-Aspartate 4-semialdehyde + NADH + H+ (R01773, EC 1.1.1.3). Catalysed by homoserine dehydrogenase: MUG10_16660; bifunctional aspartokinase / homoserine dehydrogenase 1: thrA.
  L-Homoserine <=> L-Aspartate 4-semialdehyde. L-Homoserine + NADP+ <=> L-Aspartate 4-semialdehyde + NADPH + H+ (R01775, EC 1.1.1.3). Catalysed by homoserine dehydrogenase: MUG10_16660; bifunctional aspartokinase / homoserine dehydrogenase 1: thrA.
  L-Homoserine <=> O-Succinyl-L-homoserine. Succinyl-CoA + L-Homoserine <=> CoA + O-Succinyl-L-homoserine (R01777, EC 2.3.1.46). Catalysed by homoserine O-acetyltransferase/O-succinyltransferase: MUG10_16650, MUG10_19915.
  Pectin <=> Pectate. Pectin + n H2O <=> n Methanol + Pectate (R02362, EC 3.1.1.11). Catalysed by pectinesterase: MUG10_19705.
  Pectate <=> Digalacturonate. Pectate + H2O <=> Digalacturonate + Pectate (R02360, EC 3.2.1.15). Catalysed by polygalacturonase: MUG10_06845, MUG10_19700.
  Pectate <=> 4-(4-Deoxy-alpha-D-gluc-4-enuronosyl)-D-galacturonate. Pectate <=> 4-(4-Deoxy-alpha-D-gluc-4-enuronosyl)-D-galacturonate + Pectate (R02361, EC 4.2.2.2). Catalysed by pectate lyase: MUG10_14110, MUG10_16930.
  2,4-Diketo-3-deoxy-L-fuconate <=> (S)-Lactate. 2,4-Diketo-3-deoxy-L-fuconate + H2O <=> (S)-Lactate + Pyruvate (R10691, EC 3.7.1.26). Catalysed by 2,4-didehydro-3-deoxy-L-rhamnonate hydrolase: MUG10_11295.
  epsilon-Caprolactone <=> 6-Hydroxyhexanoic acid. epsilon-Caprolactone + H2O <=> 6-Hydroxyhexanoic acid (R03751, EC 3.1.1.17). Catalysed by gluconolactonase: MUG10_11060.
  LL-2,6-Diaminoheptanedioate <=> meso-2,6-Diaminoheptanedioate (R02735, EC 5.1.1.7). Catalysed by diaminopimelate epimerase: dapF (MUG10_07000).
  meso-2,6-Diaminoheptanedioate <=> L-Lysine. meso-2,6-Diaminoheptanedioate <=> L-Lysine + CO2 (R00451, EC 4.1.1.20). Catalysed by diaminopimelate decarboxylase: MUG10_15945; bifunctional diaminopimelate decarboxylase / aspartate kinase: MUG10_17305.
  Vanillate <=> 3,4-Dihydroxybenzoate. Vanillate + Oxygen + NADH + H+ <=> 3,4-Dihydroxybenzoate + NAD+ + H2O + Formaldehyde (R05274, EC 1.14.13.82). Catalysed by vanillate monooxygenase: MUG10_08460.
  D-Fructose <=> D-Fructose 1-phosphate. Protein N(pi)-phospho-L-histidine + D-Fructose <=> Protein histidine + D-Fructose 1-phosphate (R03232, EC 2.7.1.202). Catalysed by fructose PTS system EIIBC or EIIC component: MUG10_19145.
  2-Carboxy-2,5-dihydro-5-oxofuran-2-acetate <=> 3-Carboxy-cis,cis-muconate (R03307, EC 5.5.1.2). Catalysed by 3-carboxy-cis,cis-muconate cycloisomerase: MUG10_08430.
  2-Carboxy-2,5-dihydro-5-oxofuran-2-acetate <=> 2-Oxo-2,3-dihydrofuran-5-acetate. 2-Carboxy-2,5-dihydro-5-oxofuran-2-acetate <=> 2-Oxo-2,3-dihydrofuran-5-acetate + CO2 (R03470, EC 4.1.1.44). Catalysed by 4-carboxymuconolactone decarboxylase: pcaC (MUG10_08420).
  D-Allose 6-phosphate <=> D-Allulose 6-phosphate (R09030, EC 5.3.1.6). Catalysed by ribose 5-phosphate isomerase B: MUG10_09485.
  3-Hydroxy-3-(4-methylpent-3-en-1-yl)glutaryl-CoA <=> 7-Methyl-3-oxo-6-octenoyl-CoA. 3-Hydroxy-3-(4-methylpent-3-en-1-yl)glutaryl-CoA <=> 7-Methyl-3-oxo-6-octenoyl-CoA + Acetate (R08090, EC 4.1.3.4). Catalysed by hydroxymethylglutaryl-CoA lyase: MUG10_22690.
  7-Methyl-3-oxo-6-octenoyl-CoA <=> 5-Methylhex-4-enoyl-CoA + Acetyl-CoA. 7-Methyl-3-oxo-6-octenoyl-CoA + CoA <=> 5-Methylhex-4-enoyl-CoA + Acetyl-CoA (R08091, EC 2.3.1.16). Catalysed by acetyl-CoA acyltransferase: MUG10_21860.
  (2E)-5-Methylhexa-2,4-dienoyl-CoA <=> 3-Hydroxy-5-methylhex-4-enoyl-CoA. (2E)-5-Methylhexa-2,4-dienoyl-CoA + H2O <=> 3-Hydroxy-5-methylhex-4-enoyl-CoA (R08093, EC 4.2.1.17). Catalysed by 3-hydroxyacyl-CoA dehydrogenase / enoyl-CoA hydratase / 3-hydroxybutyryl-CoA epimerase: MUG10_03160.
  3-Hydroxy-5-methylhex-4-enoyl-CoA <=> 5-Methyl-3-oxo-4-hexenoyl-CoA. 3-Hydroxy-5-methylhex-4-enoyl-CoA + NAD+ <=> 5-Methyl-3-oxo-4-hexenoyl-CoA + NADH + H+ (R08094, EC 1.1.1.35). Catalysed by 3-hydroxyacyl-CoA dehydrogenase / enoyl-CoA hydratase / 3-hydroxybutyryl-CoA epimerase: MUG10_03160.
  5-Methyl-3-oxo-4-hexenoyl-CoA <=> 3-Methylcrotonyl-CoA. 5-Methyl-3-oxo-4-hexenoyl-CoA + CoA <=> 3-Methylcrotonyl-CoA + Acetyl-CoA (R08095, EC 2.3.1.16). Catalysed by acetyl-CoA acyltransferase: MUG10_21860.
  O-Phospho-L-serine <=> 3-Phosphonooxypyruvate. O-Phospho-L-serine + 2-Oxoglutarate <=> 3-Phosphonooxypyruvate + L-Glutamate (R04173, EC 2.6.1.52). Catalysed by phosphoserine aminotransferase: serC (MUG10_01205).
  2,3,4,5-Tetrahydrodipicolinate <=> (2S,4S)-4-Hydroxy-2,3,4,5-tetrahydrodipicolinate. 2,3,4,5-Tetrahydrodipicolinate + NAD+ + H2O <=> (2S,4S)-4-Hydroxy-2,3,4,5-tetrahydrodipicolinate + NADH + H+ (R04198, EC 1.17.1.8). Catalysed by 4-hydroxy-tetrahydrodipicolinate reductase: dapB (MUG10_22640).
  2,3,4,5-Tetrahydrodipicolinate <=> (2S,4S)-4-Hydroxy-2,3,4,5-tetrahydrodipicolinate. 2,3,4,5-Tetrahydrodipicolinate + NADP+ + H2O <=> (2S,4S)-4-Hydroxy-2,3,4,5-tetrahydrodipicolinate + NADPH + H+ (R04199, EC 1.17.1.8). Catalysed by 4-hydroxy-tetrahydrodipicolinate reductase: dapB.
  Protoanemonin <=> cis-Acetylacrylate. Protoanemonin + H2O <=> cis-Acetylacrylate (R05510, EC 3.1.1.45). Catalysed by carboxymethylenebutenolidase: MUG10_18190.
  2,3,4,5-Tetrahydrodipicolinate <=> N-Succinyl-2-L-amino-6-oxoheptanedioate. Succinyl-CoA + 2,3,4,5-Tetrahydrodipicolinate + H2O <=> CoA + N-Succinyl-2-L-amino-6-oxoheptanedioate (R04365, EC 2.3.1.117). Catalysed by 2,3,4,5-tetrahydropyridine-2,6-dicarboxylate N-succinyltransferase: dapD (MUG10_02550).
  N-Succinyl-LL-2,6-diaminoheptanedioate <=> N-Succinyl-2-L-amino-6-oxoheptanedioate. N-Succinyl-LL-2,6-diaminoheptanedioate + 2-Oxoglutarate <=> N-Succinyl-2-L-amino-6-oxoheptanedioate + L-Glutamate (R04475, EC 2.6.1.17). Catalysed by acetylornithine/N-succinyldiaminopimelate aminotransferase: MUG10_14835.
  4-Carboxy-4-hydroxy-2-oxoadipate <=> (1E,3E)-4-Hydroxybuta-1,3-diene-1,2,4-tricarboxylate. 4-Carboxy-4-hydroxy-2-oxoadipate <=> (1E)-4-Oxobut-1-ene-1,2,4-tricarboxylate + H2O (R04478, EC 4.2.1.83). Catalysed by 4-oxalmesaconate hydratase: MUG10_11440.
  (1E,3E)-4-Hydroxybuta-1,3-diene-1,2,4-tricarboxylate <=> (1E)-4-Oxobut-1-ene-1,2,4-tricarboxylate. (1E)-4-Oxobut-1-ene-1,2,4-tricarboxylate <=> (1E,3E)-4-Hydroxybuta-1,3-diene-1,2,4-tricarboxylate (R07839, EC 5.3.2.8). Catalysed by 4-oxalomesaconate tautomerase: MUG10_11445.
  cis-4-Carboxymethylenebut-2-en-4-olide <=> 2-Maleylacetate. cis-4-Carboxymethylenebut-2-en-4-olide + H2O <=> 2-Maleylacetate (R03893, EC 3.1.1.45). Catalysed by carboxymethylenebutenolidase: MUG10_18190.
  Chloroacetaldehyde <=> Chloroacetic acid. Chloroacetaldehyde + NAD+ + H2O <=> Chloroacetic acid + NADH + H+ (R05286, EC 1.2.1.3). Catalysed by aldehyde dehydrogenase (NAD+): MUG10_05665.
  trans-3-Chloro-2-propene-1-ol <=> trans-3-Chloroallyl aldehyde. trans-3-Chloro-2-propene-1-ol + NAD+ <=> trans-3-Chloroallyl aldehyde + NADH + H+ (R05233, EC 1.1.1.1). Catalysed by S-(hydroxymethyl)glutathione dehydrogenase / alcohol dehydrogenase: MUG10_06910, MUG10_14180.
  trans-3-Chloroallyl aldehyde <=> trans-3-Chloroacrylic acid. trans-3-Chloroallyl aldehyde + H2O <=> trans-3-Chloroacrylic acid + 2 H+ (R05237, EC 1.2.1.3). Catalysed by aldehyde dehydrogenase (NAD+): MUG10_05665.
  cis-3-Chloro-2-propene-1-ol <=> cis-3-Chloroallyl aldehyde. cis-3-Chloro-2-propene-1-ol + NAD+ <=> cis-3-Chloroallyl aldehyde + NADH + H+ (R05234, EC 1.1.1.1). Catalysed by S-(hydroxymethyl)glutathione dehydrogenase / alcohol dehydrogenase: MUG10_06910, MUG10_14180.
  cis-3-Chloroallyl aldehyde <=> cis-3-Chloroacrylic acid. cis-3-Chloroallyl aldehyde + H2O <=> cis-3-Chloroacrylic acid + 2 H+ (R05238, EC 1.2.1.3). Catalysed by aldehyde dehydrogenase (NAD+): MUG10_05665.
  Benzoylacetyl-CoA <=> Benzoyl-CoA. Benzoylacetyl-CoA + CoA <=> Benzoyl-CoA + Acetyl-CoA (R05506, EC 2.3.1.16). Catalysed by acetyl-CoA acyltransferase: MUG10_21860.
  Phenylpropanoate <=> cis-3-(Carboxy-ethyl)-3,5-cyclo-hexadiene-1,2-diol. Phenylpropanoate + Oxygen + NADH + H+ <=> cis-3-(Carboxy-ethyl)-3,5-cyclo-hexadiene-1,2-diol + NAD+ (R06782, EC 1.14.12.19). Catalysed by 3-phenylpropionate/trans-cinnamate dioxygenase ferredoxin component: MUG10_17160.
  cis-2-Chloro-4-carboxymethylenebut-2-en-1,4-olide <=> 2-Chloromaleylacetate. cis-2-Chloro-4-carboxymethylenebut-2-en-1,4-olide + H2O <=> 2-Chloromaleylacetate (R05511, EC 3.1.1.45). Catalysed by carboxymethylenebutenolidase: MUG10_18190.
  trans-4-Carboxymethylenebut-2-en-4-olide <=> 2-Maleylacetate. trans-4-Carboxymethylenebut-2-en-4-olide + H2O <=> 2-Maleylacetate (R06838, EC 3.1.1.45). Catalysed by carboxymethylenebutenolidase: MUG10_18190.
  D-Mannonate <=> 2-Dehydro-3-deoxy-D-gluconate. D-Mannonate <=> 2-Dehydro-3-deoxy-D-gluconate + H2O (R05606, EC 4.2.1.8). Catalysed by mannonate dehydratase: MUG10_11095.
  2,5-Dichloro-carboxymethylenebut-2-en-4-olide <=> 2,5-Dichloro-4-oxohex-2-enedioate. 2,5-Dichloro-carboxymethylenebut-2-en-4-olide + H2O <=> 2,5-Dichloro-4-oxohex-2-enedioate (R06835, EC 3.1.1.45). Catalysed by carboxymethylenebutenolidase: MUG10_18190.
  1-Hydroxymethylnaphthalene <=> 1-Naphthaldehyde. 1-Hydroxymethylnaphthalene + NAD+ <=> 1-Naphthaldehyde + NADH + H+ (R06917, EC 1.1.1.1). Catalysed by S-(hydroxymethyl)glutathione dehydrogenase / alcohol dehydrogenase: MUG10_06910, MUG10_14180.
  (2-Naphthyl)methanol <=> 2-Naphthaldehyde. (2-Naphthyl)methanol + NAD+ <=> 2-Naphthaldehyde + NADH + H+ (R06927, EC 1.1.1.1). Catalysed by S-(hydroxymethyl)glutathione dehydrogenase / alcohol dehydrogenase: MUG10_06910, MUG10_14180.
  2-Phenylacetamide <=> Phenylacetic acid. 2-Phenylacetamide + H2O <=> Phenylacetic acid + Ammonia (R02540, EC 3.5.1.4). Catalysed by amidase: MUG10_05055.
  Benzamide <=> Benzoate. Benzamide + H2O <=> Benzoate + Ammonia (R05590, EC 3.5.1.4). Catalysed by amidase: MUG10_05055.
  Trinitrotoluene <=> 4-Hydroxylamino-2,6-dinitrotoluene. Trinitrotoluene + 2 NADPH + 2 H+ <=> 4-Hydroxylamino-2,6-dinitrotoluene + 2 NADP+ + H2O (R08014, EC 1.-.-.-). Catalysed by N-ethylmaleimide reductase: MUG10_02915.
  Trinitrotoluene <=> 4-Hydroxylamino-2,6-dinitrotoluene. Trinitrotoluene + 2 NADH + 2 H+ <=> 4-Hydroxylamino-2,6-dinitrotoluene + 2 NAD+ + H2O (R08017, EC 1.-.-.-). Catalysed by N-ethylmaleimide reductase: MUG10_02915.
  Trinitrotoluene <=> 2-Hydroxylamino-4,6-dinitrotoluene. Trinitrotoluene + 2 NADH + 2 H+ <=> 2-Hydroxylamino-4,6-dinitrotoluene + 2 NAD+ + H2O (R08042, EC 1.-.-.-). Catalysed by N-ethylmaleimide reductase: MUG10_02915.
  Links (R)-(+)-Citronellal and Citronellate. (R)-(+)-Citronellal + NAD+ + H2O <=> Citronellate + NADH + H+ (R08087, EC 1.2.1.-). Catalysed by citronellol/citronellal dehydrogenase: MUG10_14820.
  Links (S)-(-)-Citronellal and Citronellate. (S)-(-)-Citronellal + NAD+ + H2O <=> Citronellate + NADH + H+ (R08096, EC 1.2.1.-). Catalysed by citronellol/citronellal dehydrogenase: MUG10_14820.
  5-Fluoromuconolactone <=> 2-Maleylacetate. 5-Fluoromuconolactone + H2O <=> 2-Maleylacetate + Hydrofluoric acid (R08120, EC 3.1.1.45). Catalysed by carboxymethylenebutenolidase: MUG10_18190.
  4-Fluoromuconolactone <=> 2-Maleylacetate. 4-Fluoromuconolactone + H2O <=> 2-Maleylacetate + Hydrofluoric acid (R08121, EC 3.1.1.45). Catalysed by carboxymethylenebutenolidase: MUG10_18190.
  L-Fucose <=> L-Fucono-1,5-lactone. L-Fucose + NAD+ <=> L-Fucono-1,5-lactone + NADH + H+ (R08926, EC 1.1.1.122). Catalysed by D-threo-aldose 1-dehydrogenase: MUG10_09545, MUG10_11310.
  L-Fucono-1,5-lactone <=> L-Fuconate. L-Fucono-1,5-lactone + H2O <=> L-Fuconate (R10689, EC 3.1.1.120). Catalysed by L-fucono-1,5-lactonase: MUG10_11305.
  L-Fuconate <=> 2-Dehydro-3-deoxy-L-fuconate. L-Fuconate <=> 2-Dehydro-3-deoxy-L-fuconate + H2O (R03688, EC 4.2.1.68). Catalysed by L-fuconate dehydratase: MUG10_11290.
  2-Dehydro-3-deoxy-L-fuconate <=> 2,4-Diketo-3-deoxy-L-fuconate. 2-Dehydro-3-deoxy-L-fuconate + NAD+ <=> 2,4-Diketo-3-deoxy-L-fuconate + NADH + H+ (R10690, EC 1.1.1.434). Catalysed by 2-dehydro-3-deoxy-L-fuconate 4-dehydrogenase: MUG10_11300.
  2,3,5-Trichlorodienelactone <=> 2,3,5-Trichloromaleylacetate. 2,3,5-Trichlorodienelactone + H2O <=> 2,3,5-Trichloromaleylacetate (R09136, EC 3.1.1.45). Catalysed by carboxymethylenebutenolidase: MUG10_18190.
  3-Chloro-2-methyldienelactone <=> 3-Chloro-2-methylmaleylacetate. 3-Chloro-2-methyldienelactone + H2O <=> 3-Chloro-2-methylmaleylacetate (R09220, EC 3.1.1.45). Catalysed by carboxymethylenebutenolidase: MUG10_18190.
  2-Chloro-5-methyl-cis-dienelactone <=> 2-Chloro-5-methylmaleylacetate. 2-Chloro-5-methyl-cis-dienelactone + H2O <=> 2-Chloro-5-methylmaleylacetate (R09222, EC 3.1.1.45). Catalysed by carboxymethylenebutenolidase: MUG10_18190.
  Links beta-Citronellol and (R)-(+)-Citronellal. beta-Citronellol + NAD+ <=> (R)-(+)-Citronellal + NADH + H+ (R10125, EC 1.1.1.-). Catalysed by citronellol/citronellal dehydrogenase: MUG10_14820.
  Links (-)-Citronellol and (S)-(-)-Citronellal. (-)-Citronellol + NAD+ <=> (S)-(-)-Citronellal + NADH + H+ (R10126, EC 1.1.1.-). Catalysed by citronellol/citronellal dehydrogenase: MUG10_14820.
  Methanesulfonic acid <=> Sulfite. Methanesulfonic acid + Reduced FMN + Oxygen <=> FMN + Sulfite + H2O + Formaldehyde (R10206, EC 1.14.14.34, 1.14.14.5). Catalysed by FMN reductase: msuE (MUG10_08630).
  Oxamate <=> Ammonia + Oxalate. Oxamate + H2O <=> Oxalate + Ammonia (R11617, EC 3.5.1.126). Catalysed by oxamate amidohydrolase: MUG10_08775.
  3,24-Dioxocholest-4-en-26-oyl-CoA <=> 3-Oxochol-4-en-24-oyl-CoA. 3,24-Dioxocholest-4-en-26-oyl-CoA + CoA <=> 3-Oxochol-4-en-24-oyl-CoA + Propanoyl-CoA (R13467, EC 2.3.1.16). Catalysed by acetyl-CoA acyltransferase: MUG10_21860.
  3,22-Dioxochol-4-en-24-oyl-CoA <=> 3-Oxopregnene-20-carboxyl-CoA. 3,22-Dioxochol-4-en-24-oyl-CoA + CoA <=> 3-Oxopregnene-20-carboxyl-CoA + Acetyl-CoA (R13471, EC 2.3.1.16). Catalysed by acetyl-CoA acyltransferase: MUG10_21860.
  3-[(3aS,4S,5R,7aS)-5-Hydroxy-7a-methyl-1-oxooctahydro-1H-inden-4-yl]-3-oxopropanoyl-CoA <=> (3aS,4S,5R,7aS)-5-Hydroxy-7a-methyl-1-oxooctahydro-1H-indene-4-carboxyl-CoA + Acetyl-CoA. 3-[(3aS,4S,5R,7aS)-5-Hydroxy-7a-methyl-1-oxooctahydro-1H-inden-4-yl]-3-oxopropanoyl-CoA + CoA <=> (3aS,4S,5R,7aS)-5-Hydroxy-7a-methyl-1-oxooctahydro-1H-indene-4-carboxyl-CoA + Acetyl-CoA (R13479, EC 2.3.1.16). Catalysed by acetyl-CoA acyltransferase: MUG10_21860.
  9-Carboxy-6-methyl-3,7-dioxononanoyl-CoA <=> 7-Carboxy-4-methyl-5-oxoheptanoyl-CoA. 9-Carboxy-6-methyl-3,7-dioxononanoyl-CoA + CoA <=> 7-Carboxy-4-methyl-5-oxoheptanoyl-CoA + Acetyl-CoA (R13483, EC 2.3.1.16). Catalysed by acetyl-CoA acyltransferase: MUG10_21860.

Other genes on the map:
  kduI (MUG10_09495): 5-dehydro-4-deoxy-D-glucuronate isomerase [K01815; EC 5.3.1.17]
  MUG10_05660: p-hydroxycinnamoyl CoA hydratase/lyase [K18383; EC 4.1.2.61]

This pathway is Microbial metabolism in diverse environments - Xanthomonas prunicola.
KEGG pathway xpr01120

Modules complete in this genome:
  Pentose phosphate pathway (Pentose phosphate cycle) (M00004)
  Pentose phosphate pathway, oxidative phase, glucose-6P => ribulose-5P (M00006)
  Pentose phosphate pathway, non-oxidative phase, fructose-6P => ribose-5P (M00007)
  Assimilatory sulfate reduction, sulfate => H2S (M00176)
  Assimilatory nitrate reduction, nitrate => ammonia (M00531)
  CAM (Crassulacean acid metabolism), dark (M00168)
  Methylcitrate cycle (M00982)

Related pathways:
  Glycolysis / Gluconeogenesis; Citrate cycle (TCA cycle); Pentose phosphate pathway; Fructose and mannose metabolism; Ascorbate and aldarate metabolism; Purine metabolism; Glycine, serine and threonine metabolism; Lysine biosynthesis; Lysine degradation; Tyrosine metabolism; Phenylalanine metabolism; Chlorocyclohexane and chlorobenzene degradation; Benzoate degradation; Fluorobenzoate degradation; Inositol phosphate metabolism; Pyruvate metabolism; Xylene degradation; Toluene degradation; Chloroalkane and chloroalkene degradation; Naphthalene degradation; Aminobenzoate degradation; Glyoxylate and dicarboxylate metabolism; Nitrotoluene degradation; Styrene degradation; Methane metabolism; Carbon fixation by Calvin cycle; Other carbon fixation pathways; Vitamin B6 metabolism; Nicotinate and nicotinamide metabolism; Pinene, camphor and geraniol degradation; Nitrogen metabolism; Sulfur metabolism; Caprolactam degradation
